AGORA2 Actinobacillus pleuropneumoniae serovar 13 str N273: Others
Organism: Actinobacillus pleuropneumoniae serovar 13 str N273
3 reactions and 5 genes.

1. NADPH protein-disulfide oxidoreductase (PRODTHLOX)
   Nicotinamide adenine dinucleotide phosphate + Protein dithiol ⇌ proton + Nicotinamide adenine dinucleotide phosphate - reduced + Protein disulfide  (cytosol)
   Genes: APPSER13_RS07115

2. triphosphoribosyl-dephospho-CoA synthase (TPRDPCOAS)
   ATP + Dephospho-CoA + proton ⇌ Adenine + 2-(5-triphosphoribosyl)-3-dephospho-CoA  (cytosol)
   Genes: upp or APPSER13_RS02065 or APPSER13_RS02080

3. Peptide-methionine thioredoxin-disulfide S-oxidoreductase (TRDOXOX)
   Water + Peptide-L-methionine + Oxidized thioredoxin ⇌ Peptide-L-methionine (R)-S-oxide + Reduced thioredoxin  (cytosol)
   Genes: APPSER13_RS02550

Genes: APPSER13_RS07115, upp, APPSER13_RS02065, APPSER13_RS02080, APPSER13_RS02550